Cardiolipin Biosynthesis CL(20:4(5Z,8Z,11Z,14Z)/18:1(9Z)/22:5(4Z,7Z,10Z,13Z,16Z)/18:1(11Z)) (SMP0072082, PW073098)

Organism: Mus musculus
Category: Metabolic

Description:
Cardiolipin (CL) is an important component of the inner mitochondrial membrane where it constitutes about 20% of the total lipid composition. It is essential for the optimal function of numerous enzymes that are involved in mitochondrial energy metabolism (Wikipedia). Cardiolipin biosynthesis occurs mainly in the mitochondria, but there also exists an alternative synthesis route for CDP-diacylglycerol that takes place in the endoplasmic reticulum. This second route may supplement this pathway. All membrane-localized enzymes are coloured dark green in the image. First, dihydroxyacetone phosphate (or glycerone phosphate) from glycolysis is used by the cytosolic enzyme glycerol-3-phosphate dehydrogenase [NAD(+)] to synthesize sn-glycerol 3-phosphate. Second, the mitochondrial outer membrane enzyme glycerol-3-phosphate acyltransferase esterifies an acyl-group to the sn-1 position of sn-glycerol 3-phosphate to form 1-acyl-sn-glycerol 3-phosphate (lysophosphatidic acid or LPA). Third, the enzyme 1-acyl-sn-glycerol-3-phosphate acyltransferase converts LPA into phosphatidic acid (PA or 1,2-diacyl-sn-glycerol 3-phosphate) by esterifying an acyl-group to the sn-2 position of the glycerol backbone. PA is then transferred to the inner mitochondrial membrane to continue cardiolipin synthesis. Fourth, magnesium-dependent phosphatidate cytidylyltransferase catalyzes the conversion of PA into CDP-diacylglycerol. Fifth, CDP-diacylglycerol--glycerol-3-phosphate 3-phosphatidyltransferase synthesizes phosphatidylglycerophosphate (PGP). Sixth, phosphatidylglycerophosphatase and protein-tyrosine phosphatase dephosphorylates PGP to form phosphatidylglycerol (PG). Last, cardiolipin synthase catalyzes the synthesis of cardiolipin by transferring a phosphatidyl group from a second CDP-diacylglycerol to PG. It requires a divalent metal cation cofactor.

Steps:
1. NADH + Dihydroxyacetone phosphate + Hydrogen Ion => NAD + Glycerol 3-phosphate; catalysed by Glycerol-3-phosphate dehydrogenase [NAD(+)], cytoplasmic (Gpd1)
2. Arachidonyl-CoA + Glycerol 3-phosphate => Coenzyme A + LPA(20:4(5Z,8Z,11Z,14Z)/0:0); catalysed by Glycerol-3-phosphate acyltransferase 1, mitochondrial (Gpam)
3. LPA(20:4(5Z,8Z,11Z,14Z)/0:0) + Oleoyl-CoA => Coenzyme A + PA(20:4(5Z,8Z,11Z,14Z)/18:1(9Z)); catalysed by 1-acyl-sn-glycerol-3-phosphate acyltransferase epsilon (Agpat5)
4. Transport: PA(20:4(5Z,8Z,11Z,14Z)/18:1(9Z)) [Mitochondrial Outer Membrane] => PA(20:4(5Z,8Z,11Z,14Z)/18:1(9Z)) [Mitochondrial Inner Membrane]
5. PA(20:4(5Z,8Z,11Z,14Z)/18:1(9Z)) + Cytidine triphosphate => CDP-DG(20:4(5Z,8Z,11Z,14Z)/18:1(9Z)) + Pyrophosphate; catalysed by Phosphatidate cytidylyltransferase 2 (Cds2); EC 2.7.7.41
6. CDP-DG(20:4(5Z,8Z,11Z,14Z)/18:1(9Z)) + Glycerol 3-phosphate => Cytidine monophosphate + PGP(20:4(5Z,8Z,11Z,14Z)/18:1(9Z)); catalysed by CDP-diacylglycerol--glycerol-3-phosphate 3-phosphatidyltransferase, mitochondrial (Pgs1); EC 2.7.8.5
7. Water + PGP(20:4(5Z,8Z,11Z,14Z)/18:1(9Z)) => Phosphate + PG(20:4(5Z,8Z,11Z,14Z)/18:1(9Z)); catalysed by Phosphatidylglycerophosphatase and protein-tyrosine phosphatase 1 (Ptpmt1)
8. CDP-DG(22:5(4Z,7Z,10Z,13Z,16Z)/18:1(11Z)) + PG(20:4(5Z,8Z,11Z,14Z)/18:1(9Z)) => Cytidine monophosphate + CL(20:4(5Z,8Z,11Z,14Z)/18:1(9Z)/22:5(4Z,7Z,10Z,13Z,16Z)/18:1(11Z)); catalysed by Cardiolipin synthase (CMP-forming) (Crls1)

Linked pathways:
Glycolysis via Dihydroxyacetone phosphate

Proteins:
Glycerol-3-phosphate acyltransferase 1, mitochondrial (Gpam, Q61586); Phosphatidylglycerophosphatase and protein-tyrosine phosphatase 1 (Ptpmt1, Q66GT5); CDP-diacylglycerol--glycerol-3-phosphate 3-phosphatidyltransferase, mitochondrial (Pgs1, Q8BHF7); Phosphatidate cytidylyltransferase 2 (Cds2, Q99L43); 1-acyl-sn-glycerol-3-phosphate acyltransferase epsilon (Agpat5, Q9D1E8); Cardiolipin synthase (CMP-forming) (Crls1, Q80ZM8); Glycerol-3-phosphate dehydrogenase [NAD(+)], cytoplasmic (Gpd1, P13707)

Metabolites:
Arachidonyl-CoA; CDP-DG(20:4(5Z,8Z,11Z,14Z)/18:1(9Z)); CDP-DG(22:5(4Z,7Z,10Z,13Z,16Z)/18:1(11Z)); CL(20:4(5Z,8Z,11Z,14Z)/18:1(9Z)/22:5(4Z,7Z,10Z,13Z,16Z)/18:1(11Z)); Coenzyme A; Cytidine monophosphate; Cytidine triphosphate; Dihydroxyacetone phosphate; Glycerol 3-phosphate; Hydrogen Ion; LPA(20:4(5Z,8Z,11Z,14Z)/0:0); NAD; NADH; Oleoyl-CoA; PA(20:4(5Z,8Z,11Z,14Z)/18:1(9Z)); PG(20:4(5Z,8Z,11Z,14Z)/18:1(9Z)); PGP(20:4(5Z,8Z,11Z,14Z)/18:1(9Z)); Phosphate; Pyrophosphate; Water